Cardiolipin Biosynthesis CL(16:0/22:6(4Z,7Z,10Z,13Z,16Z,19Z)/22:6(4Z,7Z,10Z,13Z,16Z,19Z)/20:2(11Z,14Z)) (SMP0208286)

Organism: Homo sapiens
Category: Metabolic

Description
Cardiolipin (CL) is an important component of the inner mitochondrial membrane where it constitutes about 20% of the total lipid composition. It is essential for the optimal function of numerous enzymes that are involved in mitochondrial energy metabolism (Wikipedia). Cardiolipin biosynthesis occurs mainly in the mitochondria, but there also exists an alternative synthesis route for CDP-diacylglycerol that takes place in the endoplasmic reticulum. This second route may supplement this pathway. All membrane-localized enzymes are coloured dark green in the image. First, dihydroxyacetone phosphate (or glycerone phosphate) from glycolysis is used by the cytosolic enzyme glycerol-3-phosphate dehydrogenase [NAD(+)] to synthesize sn-glycerol 3-phosphate. Second, the mitochondrial outer membrane enzyme glycerol-3-phosphate acyltransferase esterifies an acyl-group to the sn-1 position of sn-glycerol 3-phosphate to form 1-acyl-sn-glycerol 3-phosphate (lysophosphatidic acid or LPA). Third, the enzyme 1-acyl-sn-glycerol-3-phosphate acyltransferase converts LPA into phosphatidic acid (PA or 1,2-diacyl-sn-glycerol 3-phosphate) by esterifying an acyl-group to the sn-2 position of the glycerol backbone. PA is then transferred to the inner mitochondrial membrane to continue cardiolipin synthesis. Fourth, magnesium-dependent phosphatidate cytidylyltransferase catalyzes the conversion of PA into CDP-diacylglycerol. Fifth, CDP-diacylglycerol--glycerol-3-phosphate 3-phosphatidyltransferase synthesizes phosphatidylglycerophosphate (PGP). Sixth, phosphatidylglycerophosphatase and protein-tyrosine phosphatase dephosphorylates PGP to form phosphatidylglycerol (PG). Last, cardiolipin synthase catalyzes the synthesis of cardiolipin by transferring a phosphatidyl group from a second CDP-diacylglycerol to PG. It requires a divalent metal cation cofactor.

Proteins
Glycerol-3-phosphate dehydrogenase [NAD(+)], cytoplasmic (GPD1, P21695); 1-Acyl-sn-glycerol-3-phosphate acyltransferase epsilon (AGPAT5, Q9NUQ2); Phosphatidate cytidylyltransferase 2 (CDS2, O95674); CDP-diacylglycerol--glycerol-3-phosphate 3-phosphatidyltransferase, mitochondrial (PGS1, Q32NB8); Phosphatidylglycerophosphatase and protein-tyrosine phosphatase 1 (PTPMT1, Q8WUK0); Cardiolipin synthase (CRLS1, Q9UJA2); Glycerol-3-phosphate acyltransferase

Genes in the diagram
GPAM

Metabolites
CDP-DG(16:0/22:6(4Z,7Z,10Z,13Z,16Z,19Z)); CDP-DG(22:6(4Z,7Z,10Z,13Z,16Z,19Z)/20:2(11Z,14Z)); Coenzyme A; Cytidine monophosphate; Cytidine triphosphate; Dihydroxyacetone phosphate; Docosahexaenoyl-CoA; Glycerol 3-phosphate; Hydrogen Ion; LysoPA(16:0/0:0); NAD; NADH; PA(16:0/22:6(4Z,7Z,10Z,13Z,16Z,19Z)); PG(16:0/16:0); PGP(16:0/22:6(4Z,7Z,10Z,13Z,16Z,19Z)); Phosphate; Pyrophosphate; Water

Reactions among these elements
1. Dihydroxyacetone phosphate + NADH => Glycerol 3-phosphate + NAD; catalysed by Glycerol-3-phosphate dehydrogenase [NAD(+)], cytoplasmic (GPD1)
2. LysoPA(16:0/0:0) + Docosahexaenoyl-CoA => PA(16:0/22:6(4Z,7Z,10Z,13Z,16Z,19Z)) + Coenzyme A; catalysed by 1-Acyl-sn-glycerol-3-phosphate acyltransferase epsilon (AGPAT5)
3. Cytidine triphosphate + PA(16:0/22:6(4Z,7Z,10Z,13Z,16Z,19Z)) => Pyrophosphate + CDP-DG(16:0/22:6(4Z,7Z,10Z,13Z,16Z,19Z)); catalysed by Phosphatidate cytidylyltransferase 2 (CDS2)
4. CDP-DG(16:0/22:6(4Z,7Z,10Z,13Z,16Z,19Z)) + Glycerol 3-phosphate => PGP(16:0/22:6(4Z,7Z,10Z,13Z,16Z,19Z)) + Cytidine monophosphate; catalysed by CDP-diacylglycerol--glycerol-3-phosphate 3-phosphatidyltransferase, mitochondrial (PGS1)

References
PMID 16678169, PMID 21173190, PMID 22409430, PMID 18238778, PMID 16460752, PMID 24549054, PMID 7772607, PMID 14702039, PMID 17974005